Results_151006_Aerobic_0.25_iMM904_NADcorrected_1127_FTHFLm_g_m_n_c (tlawrence3/Tasmanian-Devil): genome-scale metabolic model of Saccharomyces cerevisiae S288C
File Results_151006_Aerobic_0.25_iMM904_NADcorrected_1127_FTHFLm_g_m_n_c.mat in the GitHub repository tlawrence3/Tasmanian-Devil.
iMM904_NADcorrected_1127_FTHFLm_g_m_n_c

The model has 657 reactions, 475 metabolites and 428 genes. Metabolites by compartment: cytosol 276, mitochondrion 94, extracellular space 80, endoplasmic reticulum 9, peroxisome 7, vacuole 6, nucleus 3.
The model file names no subsystems; reactions are grouped by the subsystem or pathway that their identifiers have in BiGG, VMH, KEGG or MetaCyc, so a group may be only a fragment of its pathway.

Subsystems (reactions, genes):
- Exchange and demand reactions: 80, 0
- Transport, extracellular: 65, 36
- Transport, Mitochondrial: 57, 7
- Nucleotide Salvage Pathway: 44, 18
- Cofactor and Prosthetic Group Biosynthesis: 26, 17
- Alternate Carbon Metabolism: 24, 38
- Valine, leucine, and isoleucine metabolism: 17, 10
- Complex Alcohol Metabolism: 16, 14
- Reactions with no subsystem: 16, 22
- Glycolysis / Gluconeogenesis: 16, 31
- Sterol Metabolism: 16, 15
- Citric Acid Cycle: 15, 23
- Pyruvate metabolism: 14, 22
- Folate Metabolism: 13, 12
- Tyrosine, Tryptophan, and Phenylalanine Metabolism: 13, 15
- Transport: 12, 14
- Pentose phosphate pathway: 12, 17
- Arginine and proline metabolism: 11, 12
- Purine and Pyrimidine Biosynthesis: 11, 10
- Transport, Vacuolar: 10, 3
- Quinone Biosynthesis: 9, 9
- Methionine Metabolism: 9, 10
- Transport, Endoplasmic Reticular: 8, 0
- Glutamate metabolism: 8, 8
- Glycine and Serine Metabolism: 7, 11
- Glycine, serine and threonine metabolism: 7, 6
- Alanine and Aspartate Metabolism: 7, 9
- Sterol Biosynthesis: 7, 5
- Oxidative Phosphorylation: 6, 15
- Anaplerotic Reactions: 5, 5
- Cysteine Metabolism: 5, 7
- Fatty Acid Metabolism: 5, 5
- Transport, Peroxisomal: 5, 0
- Heme Biosynthesis: 4, 2
- Transport, Nuclear: 4, 0
- Fatty acid elongation: 4, 4
- Cholesterol metabolism: 4, 5
- Galactose metabolism: 4, 5
- Methylglyoxal Metabolism: 4, 4
- Threonine and Lysine Metabolism: 4, 3
- Fructose and mannose metabolism: 3, 3
- Thiamine metabolism: 3, 1
- Starch and sucrose metabolism: 2, 4
- Aminosugars metabolism: 2, 2
- Nucleotides: 2, 2
- Pentose and glucuronate interconversions: 2, 2
- Glycine, serine, alanine, and threonine metabolism: 2, 2
- Butanoate metabolism: 2, 1
- Glycoprotein Metabolism: 2, 7
- Proline Metabolism: 2, 1
- Purine synthesis: 2, 2
- NAD Biosynthesis: 2, 3
- Inositol phosphate metabolism: 2, 1
- Phospholipid Metabolism: 2, 1
- Propanoate metabolism: 1, 0
- Transport of unknown mechanism: 1, 0
- IMP Biosynthesis: 1, 1
- Asparagine metabolism: 1, 4
- Steroid biosynthesis: 1, 1
- Carnitine shuttle: 1, 2
- Fatty Acid Degradation: 1, 3
- Methane metabolism: 1, 3
- Glycerophospholipid metabolism: 1, 1
- Glycerolipid metabolism: 1, 1
- Terpenoid backbone biosynthesis: 1, 0
- GlycolysisGluconeogenesis: 1, 1
- Glutathione metabolism: 1, 5
- --: 1, 0
- Purine metabolism: 1, 1
- TCA cycle: 1, 2
- Aromatic Compounds Degradation, Phenylacetyl CoA Catabolom: 1, 4
- Histidine metabolism: 1, 5
- D-Alanine metabolism: 1, 0
- Methionine and cysteine metabolism: 1, 0
- Cofactor and Prosthetic Group Metabolism: 1, 3
- Tryptophan metabolism: 1, 2
- Xylose Metabolism: 1, 1

Biomass reaction R_biomass_published: 1.1348 1 3 beta D Glucan [cytosol] + 0.4588 L_Alanine [cytosol] + 1.3076 AMP [cytosol] + 0.1607 L_Arginine [cytosol] + 0.1017 L_Asparagine [cytosol] + 0.2975 L_Aspartate [cytosol] + 1e-06 cAMP [cytosol] + 1e-06 Chitin monomer [cytosol] + 0.0471 CMP [cytosol] + 1e-06 Coenzyme_A [cytosol] + 0.0066 L_Cysteine [cytosol] + 0.0036 dTMP [cytosol] + 0.0007 Ergosterol [cytosol] + 1e-06 Flavin adenine dinucleotide oxidized [cytosol] + 0.1054 L_Glutamine [cytosol] + 0.3018 L_Glutamate [cytosol] + 0.2904 Glycine [cytosol] + 0.5185 Glycogen [cytosol] + 0.0484 GMP [cytosol] + 1e-06 Reduced_glutathione [cytosol] + 0.0663 L_Histidine [cytosol] + 0.1927 L_Isoleucine [cytosol] + 0.2964 L_Leucine [cytosol] + 0.2862 L_Lysine [cytosol] + 0.8079 Mannan [cytosol] + 0.0507 L_Methionine [cytosol] + 1e-06 Nicotinamide adenine dinucleotide [cytosol] + 0.1339 L_Phenylalanine [cytosol] + 1e-06 Protoheme [mitochondrion] + 0.1647 L_Proline [cytosol] + 1e-06 Ubiquinone_6 [mitochondrion] + 0.00099 Riboflavin [cytosol] + 0.1854 L_Serine [cytosol] + 1e-06 5 6 7 8 Tetrahydrofolate [cytosol] + 1e-06 Thiamin_triphosphate [cytosol] + 0.1914 L_Threonine [cytosol] + 0.0234 Trehalose [cytosol] + 0.0284 L_Tryptophan [cytosol] + 0.102 L_Tyrosine [cytosol] + 0.0599 UMP [cytosol] + 0.2646 L_Valine [cytosol] + 0.0015 zymosterol [cytosol] =>